Sporosarcina_sp_MAG_02_testmultiplegenomes (TheMEMOLab/SalmonMicrobialGenomeAtlas_SMGA): Taurine and hypotaurine metabolism
Organism: an organism or community that the file does not name
3 reactions and 3 genes.
The model file names no subsystems; reactions are grouped by the subsystem or pathway that their identifiers have in BiGG, VMH, KEGG or MetaCyc, so a group may be only a fragment of its pathway.

1. acetyl CoA phosphate acetyltransferase, EC 2.3.1.8
   Phosphate + Acetyl-CoA <-> Coenzyme A + Acetyl phosphate  (cytosol)
   Genes: Sporosarcina_sp._MAG_02__testmultiplegenomes.RAST.CDS.1531

2. ATP acetate phosphotransferase, EC 2.7.2.1, 2.7.2.15
   ATP + Acetate <-> ADP + Acetyl phosphate  (cytosol)
   Genes: Sporosarcina_sp._MAG_02__testmultiplegenomes.RAST.CDS.3040

3. Taurine 2 oxoglutarate O2 oxidoreductase sulfite forming, EC 1.14.11.17
   O2 + 2-Oxoglutarate + Taurine -> CO2 + Succinate + Sulfite + Aminoacetaldehyde  (cytosol)
   Genes: Sporosarcina_sp._MAG_02__testmultiplegenomes.RAST.CDS.291

Genes: Sporosarcina_sp._MAG_02__testmultiplegenomes.RAST.CDS.1531, Sporosarcina_sp._MAG_02__testmultiplegenomes.RAST.CDS.3040, Sporosarcina_sp._MAG_02__testmultiplegenomes.RAST.CDS.291